Reactions with no subsystem in Escherichia coli str. K-12 substr. MG1655
Subsystem of THZPSN3 (BioSystemsUM/BioISO), a genome-scale metabolic model of Escherichia coli str. K-12 substr. MG1655. It holds 2 reactions.

1. E. coli biomass objective function (iJO1366) - WT - with 53.95 GAM estimate
   0.000223 10-Formyltetrahydrofolate [cytoplasm] + 0.000223 2-Demethylmenaquinol 8 [cytoplasm] + 2.5e-05 [2Fe-2S] iron-sulfur cluster [cytoplasm] + 0.000248 [4Fe-4S] iron-sulfur cluster [cytoplasm] + 0.000223 5-Methyltetrahydrofolate [cytoplasm] + 0.000279 Acetyl-CoA [cytoplasm] + 0.000223 Adenosylcobalamin [cytoplasm] + 0.499149 L-Alanine [cytoplasm] + 0.000223 S-Adenosyl-L-methionine [cytoplasm] + 0.28742 L-Arginine [cytoplasm] + 0.234232 L-Asparagine [cytoplasm] + 0.234232 L-Aspartate [cytoplasm] + 54.12 ATP [cytoplasm] + 0.000116 bis-molybdopterin guanine dinucleotide [cytoplasm] + 2e-06 Biotin [cytoplasm] + 0.004952 Calcium [cytoplasm] + 0.000223 chorismate [cytoplasm] + 0.004952 Chloride [cytoplasm] + 0.000168 CoA [cytoplasm] + 2.4e-05 Co2+ [cytoplasm] + 0.129799 CTP [cytoplasm] + 0.000674 Cu2+ [cytoplasm] + 0.088988 L-Cysteine [cytoplasm] + 0.024805 dATP [cytoplasm] + 0.025612 dCTP [cytoplasm] + 0.025612 dGTP [cytoplasm] + 0.024805 dTTP [cytoplasm] + 0.000223 Enterochelin [cytoplasm] + 0.000223 FAD [cytoplasm] + 0.006388 Fe2+ [cytoplasm] + 0.007428 Fe3+ [cytoplasm] + 0.255712 L-Glutamine [cytoplasm] + 0.255712 L-Glutamate [cytoplasm] + 0.595297 Glycine [cytoplasm] + 0.154187 Glycogen [cytoplasm] + 0.000223 Reduced glutathione [cytoplasm] + 0.209121 GTP [cytoplasm] + 48.7529 H2O [cytoplasm] + 0.000223 Heme O [cytoplasm] + 0.092056 L-Histidine [cytoplasm] + 0.282306 L-Isoleucine [cytoplasm] + 0.18569 potassium [cytoplasm] + 0.437778 L-Leucine [cytoplasm] + 3e-06 lipoate (protein bound) [cytoplasm] + 0.333448 L-Lysine [cytoplasm] + 3.1e-05 Malonyl-CoA [cytoplasm] + 0.149336 L-Methionine [cytoplasm] + 0.008253 magnesium [cytoplasm] + 0.000223 5,10-Methylenetetrahydrofolate [cytoplasm] + 0.000658 Mn2+ [cytoplasm] + 7e-06 Molybdate [cytoplasm] + 7e-06 molybdopterin cytosine dinucleotide [cytoplasm] + 7e-06 molybdopterin guanine dinucleotide [cytoplasm] + 0.000223 Menaquinol 8 [cytoplasm] + 0.001787 NAD+ [cytoplasm] + 4.5e-05 NADH [cytoplasm] + 0.000112 NADP+ [cytoplasm] + 0.000335 NADPH [cytoplasm] + 0.012379 Ammonium [cytoplasm] + 0.000307 nickel [cytoplasm] + 0.012366 phosphatidylethanolamine (dihexadecanoyl, n-C16:0) [cytoplasm] + 0.009618 phosphatidylethanolamine (dihexadec-9enoyl, n-C16:1) [cytoplasm] + 0.004957 phosphatidylethanolamine (dioctadec-11-enoyl, n-C18:1) [cytoplasm] + 0.005707 Phosphatidylglycerol (dihexadecanoyl, n-C16:0) [cytoplasm] + 0.004439 Phosphatidylglycerol (dihexadec-9-enoyl, n-C16:1) [cytoplasm] + 0.002288 Phosphatidylglycerol (dioctadec-11-enoyl, n-C18:1) [cytoplasm] + 0.180021 L-Phenylalanine [cytoplasm] + 0.000223 Protoheme [cytoplasm] + 0.214798 L-Proline [cytoplasm] + 0.03327 Putrescine [cytoplasm] + 0.000223 Pyridoxal 5'-phosphate [cytoplasm] + 0.000223 Ubiquinol-8 [cytoplasm] + 0.000223 Riboflavin [cytoplasm] + 0.209684 L-Serine [cytoplasm] + 0.000223 Siroheme [cytoplasm] + 0.004126 Sulfate [cytoplasm] + 0.006744 Spermidine [cytoplasm] + 9.8e-05 Succinyl-CoA [cytoplasm] + 0.000223 5,6,7,8-Tetrahydrofolate [cytoplasm] + 0.000223 Thiamine diphosphate [cytoplasm] + 0.246506 L-Threonine [cytoplasm] + 0.055234 L-Tryptophan [cytoplasm] + 0.133993 L-Tyrosine [cytoplasm] + 5.5e-05 Undecaprenyl diphosphate [cytoplasm] + 0.140101 UTP [cytoplasm] + 0.411184 L-Valine [cytoplasm] + 0.000324 Zinc [cytoplasm] + 0.008151 core oligosaccharide lipid A [extracellular] + 0.002944 cardiolipin (tetrahexadecanoyl, n-C16:0) [periplasm] + 0.00229 cardiolipin (tetrahexadec-9-enoyl, n-C16:1) [periplasm] + 0.00118 cardiolipin (tetraoctadec-11-enoyl, n-C18:1) [periplasm] + 0.001345 two linked disacharide tripeptide murein units (uncrosslinked, middle of chain) [periplasm] + 0.000605 two disacharide linked murein units, tripeptide crosslinked tetrapeptide (A2pm->D-ala) (middle of chain) [periplasm] + 0.005381 two linked disacharide tetrapeptide murein units (uncrosslinked, middle of chain) [periplasm] + 0.005448 two disacharide linked murein units, tetrapeptide corsslinked tetrapeptide (A2pm->D-ala) (middle of chain) [periplasm] + 0.000673 three disacharide linked murein units (tetrapeptide crosslinked tetrapeptide (A2pm->D-ala) & tetrapeptide corsslinked tetrapeptide (A2pm->D-ala)) (middle of chain) [periplasm] + 0.031798 phosphatidylethanolamine (dihexadecanoyl, n-C16:0) [periplasm] + 0.024732 phosphatidylethanolamine (dihexadec-9enoyl, n-C16:1) [periplasm] + 0.012747 phosphatidylethanolamine (dioctadec-11-enoyl, n-C18:1) [periplasm] + 0.004892 Phosphatidylglycerol (dihexadecanoyl, n-C16:0) [periplasm] + 0.003805 Phosphatidylglycerol (dihexadec-9-enoyl, n-C16:1) [periplasm] + 0.001961 Phosphatidylglycerol (dioctadec-11-enoyl, n-C18:1) [periplasm] → 53.95 ADP [cytoplasm] + 53.95 H+ [cytoplasm] + 53.9459 Phosphate [cytoplasm] + 0.749831 Diphosphate [cytoplasm]

2. E. coli biomass objective function (iJO1366) - core - with 53.95 GAM estimate
   0.000223 10-Formyltetrahydrofolate [cytoplasm] + 2.6e-05 [2Fe-2S] iron-sulfur cluster [cytoplasm] + 0.000223 2-Octaprenyl-6-hydroxyphenol [cytoplasm] + 0.00026 [4Fe-4S] iron-sulfur cluster [cytoplasm] + 0.513689 L-Alanine [cytoplasm] + 0.000223 S-Adenosyl-L-methionine [cytoplasm] + 0.295792 L-Arginine [cytoplasm] + 0.241055 L-Asparagine [cytoplasm] + 0.241055 L-Aspartate [cytoplasm] + 54.1248 ATP [cytoplasm] + 0.000122 bis-molybdopterin guanine dinucleotide [cytoplasm] + 2e-06 Biotin [cytoplasm] + 0.005205 Calcium [cytoplasm] + 0.005205 Chloride [cytoplasm] + 0.000576 CoA [cytoplasm] + 2.5e-05 Co2+ [cytoplasm] + 0.133508 CTP [cytoplasm] + 0.000709 Cu2+ [cytoplasm] + 0.09158 L-Cysteine [cytoplasm] + 0.026166 dATP [cytoplasm] + 0.027017 dCTP [cytoplasm] + 0.027017 dGTP [cytoplasm] + 0.026166 dTTP [cytoplasm] + 0.000223 FAD [cytoplasm] + 0.006715 Fe2+ [cytoplasm] + 0.007808 Fe3+ [cytoplasm] + 0.26316 L-Glutamine [cytoplasm] + 0.26316 L-Glutamate [cytoplasm] + 0.612638 Glycine [cytoplasm] + 0.215096 GTP [cytoplasm] + 48.6015 H2O [cytoplasm] + 0.094738 L-Histidine [cytoplasm] + 0.290529 L-Isoleucine [cytoplasm] + 0.195193 potassium [cytoplasm] + 0.450531 L-Leucine [cytoplasm] + 0.343161 L-Lysine [cytoplasm] + 0.153686 L-Methionine [cytoplasm] + 0.008675 magnesium [cytoplasm] + 0.000223 5,10-Methylenetetrahydrofolate [cytoplasm] + 0.000691 Mn2+ [cytoplasm] + 7e-06 Molybdate [cytoplasm] + 0.001831 NAD+ [cytoplasm] + 0.000447 NADP+ [cytoplasm] + 0.013013 Ammonium [cytoplasm] + 0.000323 nickel [cytoplasm] + 0.017868 phosphatidylethanolamine (dihexadecanoyl, n-C16:0) [cytoplasm] + 0.054154 phosphatidylethanolamine (dihexadec-9enoyl, n-C16:1) [cytoplasm] + 0.185265 L-Phenylalanine [cytoplasm] + 0.000223 Protoheme [cytoplasm] + 0.221055 L-Proline [cytoplasm] + 0.000223 Pyridoxal 5'-phosphate [cytoplasm] + 0.000223 Riboflavin [cytoplasm] + 0.215792 L-Serine [cytoplasm] + 0.000223 Siroheme [cytoplasm] + 0.004338 Sulfate [cytoplasm] + 0.000223 5,6,7,8-Tetrahydrofolate [cytoplasm] + 0.000223 Thiamine diphosphate [cytoplasm] + 0.253687 L-Threonine [cytoplasm] + 0.056843 L-Tryptophan [cytoplasm] + 0.137896 L-Tyrosine [cytoplasm] + 5.5e-05 Undecaprenyl diphosphate [cytoplasm] + 0.144104 UTP [cytoplasm] + 0.423162 L-Valine [cytoplasm] + 0.000341 Zinc [cytoplasm] + 0.019456 KDO(2)-lipid IV(A) [extracellular] + 0.013894 two disacharide linked murein units, pentapeptide crosslinked tetrapeptide (A2pm->D-ala) (middle of chain) [periplasm] + 0.045946 phosphatidylethanolamine (dihexadecanoyl, n-C16:0) [periplasm] + 0.02106 phosphatidylethanolamine (dihexadec-9enoyl, n-C16:1) [periplasm] → 53.95 ADP [cytoplasm] + 53.95 H+ [cytoplasm] + 53.9457 Phosphate [cytoplasm] + 0.773903 Diphosphate [cytoplasm]